One subsystem of Negativibacillus_faecipullorum_corn_gapFilled_adapted (ParkinsonLab/Chicken_microbiome), a genome-scale metabolic model of an organism or community that the file does not name: 6 reactions and 1 gene.

reaction | equation | compartment | EC | gene rule | PMID
UTP:alpha-D-glucose-1-phosphate uridylyltransferase | UTP + Glucose-1-phosphate <-> PPi + UDP-glucose | cytosol | 2.7.7.64, 2.7.7.9 | k141_298_895_1728 | -
alpha-D-Glucose 1-phosphate 1,6-phosphomutase | Glucose-1-phosphate <-> D-glucose-6-phosphate | cytosol | 5.4.2.2, 2.7.5.1 | - | -
D-Ribose 1,5-phosphomutase | Ribose 1-phosphate <-> ribose-5-phosphate | cytosol | 5.4.2.2, 2.7.5.1 | - | -
alpha-D-Hexose 1-phosphate 1,6-phosphomutase | alpha-D-Hexose 1-phosphate <-> alpha-D-Hexose 6-phosphate | cytosol | 5.4.2.2, 2.7.5.1 | - | -
alpha-D-glucose 1,6-phosphomutase | Glucose-1-phosphate <-> beta-D-Glucose 6-phosphate | cytosol | 5.4.2.2, 2.7.5.1 | - | -
D-Ribose 1,5-phosphomutase | Ribose 1-phosphate <-> alpha-D-Ribose 5-phosphate | cytosol | 5.4.2.2, 2.7.5.1 | - | -

Subsystem: sucrose degradation II (sucrose synthase)